# Cardiolipin Biosynthesis CL(i-12:0/a-15:0/i-17:0/i-24:0) (SMP0049982, PW050890)

Organism: Homo sapiens
Category: Disease

## Summary
Cardiolipin (CL) is an important component of the inner mitochondrial membrane where it constitutes about 20% of the total lipid composition. It is essential for the optimal function of numerous enzymes that are involved in mitochondrial energy metabolism. (Wikipedia) Cardiolipin biosynthesis occurs mainly in the mitochondria, but there also exists an alternative synthesis route for CDP-diacylglycerol that takes place in the endoplasmic reticulum. This second route may supplement this pathway. All membrane-localized enzymes are coloured dark green in the image. First, dihydroxyacetone phosphate (or glycerone phosphate) from glycolysis is used by the cytosolic enzyme glycerol-3-phosphate dehydrogenase [NAD(+)] to synthesize sn-glycerol 3-phosphate. Second, the mitochondrial outer membrane enzyme glycerol-3-phosphate acyltransferase esterifies an acyl-group to the sn-1 position of sn-glycerol 3-phosphate to form 1-acyl-sn-glycerol 3-phosphate (lysophosphatidic acid or LPA). Third, the enzyme 1-acyl-sn-glycerol-3-phosphate acyltransferase converts LPA into phosphatidic acid (PA or 1,2-diacyl-sn-glycerol 3-phosphate) by esterifying an acyl-group to the sn-2 position of the glycerol backbone. PA is then transferred to the inner mitochondrial membrane to continue cardiolipin synthesis. Fourth, magnesium-dependent phosphatidate cytidylyltransferase catalyzes the conversion of PA into CDP-diacylglycerol. Fifth, CDP-diacylglycerol--glycerol-3-phosphate 3-phosphatidyltransferase synthesizes phosphatidylglycerophosphate (PGP). Sixth, phosphatidylglycerophosphatase and protein-tyrosine phosphatase dephosphorylates PGP to form phosphatidylglycerol (PG). Last, cardiolipin synthase catalyzes the synthesis of cardiolipin by transferring a phosphatidyl group from a second CDP-diacylglycerol to PG. It requires a divalent metal cation cofactor. Newly synthesized cardiolipins undergo remodeling, a process carried out by the enzyme tafazzin. A mutated tafazzin gene disrupts this post-synthetic remodeling and causes Barth syndrome (BTHS), an X-linked human disease (PMID: 16973164). BTHS patients seem to lack acyl specificity and consequently, many potential cardiolipin species can exist (PMID: 16226238).

## Proteins
Phosphatidate cytidylyltransferase 2 (CDS2, O95674); Cardiolipin synthase (CRLS1, Q9UJA2); CDP-diacylglycerol--glycerol-3-phosphate 3-phosphatidyltransferase, mitochondrial (PGS1, Q32NB8); Glycerol-3-phosphate acyltransferase 1, mitochondrial (GPAM, Q9HCL2); Glycerol-3-phosphate dehydrogenase [NAD(+)], cytoplasmic (GPD1, P21695); Phosphatidylglycerophosphatase and protein-tyrosine phosphatase 1 (PTPMT1, Q8WUK0); 1-acyl-sn-glycerol-3-phosphate acyltransferase epsilon (AGPAT5, Q9NUQ2)

## Metabolites
Anteisopentadecanoyl-CoA; CDP-DG(i-12:0/a-15:0); CDP-DG(i-17:0/i-24:0); CL(i-12:0/a-15:0/i-17:0/i-24:0); Coenzyme A; Cytidine monophosphate; Cytidine triphosphate; Dihydroxyacetone phosphate; Glycerol 3-phosphate; Hydrogen Ion; Isododecanoyl-CoA; LPA(i-12:0/0:0); NAD; NADH; PA(i-12:0/a-15:0); PG(i-12:0/a-15:0); PGP(i-12:0/a-15:0); Phosphate; Pyrophosphate; Water

## Reactions
1. NADH + Dihydroxyacetone phosphate + Hydrogen Ion => NAD + Glycerol 3-phosphate; catalyst: Glycerol-3-phosphate dehydrogenase [NAD(+)], cytoplasmic (GPD1)
2. Isododecanoyl-CoA + Glycerol 3-phosphate => Coenzyme A + LPA(i-12:0/0:0); catalyst: Glycerol-3-phosphate acyltransferase 1, mitochondrial (GPAM)
3. LPA(i-12:0/0:0) + Anteisopentadecanoyl-CoA => Coenzyme A + PA(i-12:0/a-15:0); catalyst: 1-acyl-sn-glycerol-3-phosphate acyltransferase epsilon (AGPAT5)
4. Cytidine triphosphate + PA(i-12:0/a-15:0) => CDP-DG(i-12:0/a-15:0) + Pyrophosphate; catalyst: Phosphatidate cytidylyltransferase 2 (CDS2); EC 2.7.7.41
5. CDP-DG(i-12:0/a-15:0) + Glycerol 3-phosphate => Cytidine monophosphate + PGP(i-12:0/a-15:0); catalyst: CDP-diacylglycerol--glycerol-3-phosphate 3-phosphatidyltransferase, mitochondrial (PGS1); EC 2.7.8.5
6. Water + PGP(i-12:0/a-15:0) => PG(i-12:0/a-15:0) + Phosphate; catalyst: Phosphatidylglycerophosphatase and protein-tyrosine phosphatase 1 (PTPMT1)
7. PG(i-12:0/a-15:0) + CDP-DG(i-17:0/i-24:0) => Cytidine monophosphate + CL(i-12:0/a-15:0/i-17:0/i-24:0); catalyst: Cardiolipin synthase (CRLS1)

## Linked pathways
Glycolysis via Dihydroxyacetone phosphate

## References
PMID 16678169, PMID 21173190, PMID 22409430, PMID 18238778, PMID 16460752, PMID 24549054, PMID 7772607, PMID 14702039, PMID 17974005